Folate Metabolism in an organism or community that the file does not name
Subsystem of bin_19 (hariszaf/microbetag), a genome-scale metabolic model of an organism or community that the file does not name. It holds 11 reactions and 14 genes.
The model file names no subsystems; reactions are grouped by the subsystem or pathway that their identifiers have in BiGG, VMH, KEGG or MetaCyc, so a group may be only a fragment of its pathway.

reaction | equation | compartment | EC | gene rule | PMID
AKP1: Alkaline phosphatase  Dihydroneopterin | 2-Amino-4-hydroxy-6-(erythro-1,2,3-trihydroxypropyl)dihydropteridine triphosphate + 3 H2O → Dihydroneopterin + 2 H+ + 3 Phosphate | cytosol | 3.1.3.1 | bin_19_peg_863 | -
GCALDD: Glycolaldehyde dehydrogenase | Glycolaldehyde + H2O + NAD+ → Glycolate + 2 H+ + NADH | cytosol | 1.2.1.21 | - | -
HPPK: 2-amino-4-hydroxy-6-hydroxymethyldihydropteridine diphosphokinase | 2 Amino 4 hydroxy 6 hydroxymethyl 7 8 dihydropteridine + ATP → 2 Amino 4 hydroxy 6 hydroxymethyl 7 8 dihydropteridine diphosphate + AMP + H+ | cytosol | - | bin_19_peg_3476 | -
FOLD3: Dihydropteroate synthase | 2 Amino 4 hydroxy 6 hydroxymethyl 7 8 dihydropteridine diphosphate + 4-Aminobenzoate → Dihydropteroate + Diphosphate | cytosol | 2.5.1.15 | bin_19_peg_291 | -
FOMETRi: Aminomethyltransferase | 5-Formyltetrahydrofolate + H+ → H2O + 5,10-Methenyltetrahydrofolate | cytosol | 2.1.2.10 | bin_19_peg_1855 | -
MTHFC: Methenyltetrahydrofolate cyclohydrolase | H2O + 5,10-Methenyltetrahydrofolate ⇌ 10-Formyltetrahydrofolate + H+ | cytosol | 1.5.1.15, 3.5.4.9 | bin_19_peg_1739 | -
FTHFD: Formyltetrahydrofolate deformylase | 10-Formyltetrahydrofolate + H2O → Formate + H+ + 5,6,7,8-Tetrahydrofolate | cytosol | 3.5.1.10 | bin_19_peg_471 | -
GLYCL: Glycine Cleavage System | Glycine + NAD+ + 5,6,7,8-Tetrahydrofolate → CO2 + 5,10-Methylenetetrahydrofolate + NADH + Ammonium | cytosol | 1.4.4.2, 1.8.1.4, 2.1.2.10 | bin_19_peg_489 or (bin_19_peg_1698 and bin_19_peg_1856) or (bin_19_peg_1855 and bin_19_peg_1857 and bin_19_peg_1858 and bin_19_peg_652) | -
MTHFD: Methylenetetrahydrofolate dehydrogenase (NADP) | 5,10-Methylenetetrahydrofolate + NADP+ ⇌ 5,10-Methenyltetrahydrofolate + NADPH | cytosol | 1.5.1.5 | bin_19_peg_1739 | -
THFAT: Tetrahydrofolate aminomethyltransferase | H2O + 5,10-Methenyltetrahydrofolate → 5-Formyltetrahydrofolate + H+ | cytosol | 2.1.2.10 | bin_19_peg_852 | -
MTHFR3: 5 10 methylenetetrahydrofolatereductase  NADPH | 2 H+ + 5,10-Methylenetetrahydrofolate + NADPH → 5-Methyltetrahydrofolate + NADP+ | cytosol | 1.5.1.20 | bin_19_peg_3378 | -